Polyketide sugar unit biosynthesis - Shewanella sp. MR-4
KEGG pathway she00523
Organism: Shewanella sp. MR-4 (Prokaryotes > Bacteria > other Gammaproteobacteria > Shewanella)
Genes are placed on KEGG's reference pathway by orthology. The organism may not use every step.
Class: Metabolism > Metabolism of terpenoids and polyketides

## dTDP-L-Rha biosynthesis, Glc-1P => dTDP-L-Rha (module M00793, complete in this genome)
1) D-Glucose 1-phosphate => dTDP-glucose. dTTP + D-Glucose 1-phosphate <=> Diphosphate + dTDP-glucose (R02328, EC 2.7.7.24). Catalysed by glucose-1-phosphate thymidylyltransferase: Shewmr4_1338, Shewmr4_1319.
2) dTDP-glucose => dTDP-4-oxo-6-deoxy-D-glucose. dTDP-glucose <=> dTDP-4-oxo-6-deoxy-D-glucose + H2O (R06513, EC 4.2.1.46). Catalysed by dTDP-glucose 4,6-dehydratase: Shewmr4_1318.
3) dTDP-4-oxo-6-deoxy-D-glucose <=> dTDP-4-dehydro-beta-L-rhamnose (R06514, EC 5.1.3.13). Catalysed by dTDP-4-dehydrorhamnose 3,5-epimerase: Shewmr4_1339.
4) dTDP-4-dehydro-beta-L-rhamnose => dTDP-L-rhamnose. dTDP-L-rhamnose + NADP+ <=> dTDP-4-dehydro-beta-L-rhamnose + NADPH + H+ (R02777, EC 1.1.1.133). Catalysed by dTDP-4-dehydrorhamnose reductase: Shewmr4_2618, Shewmr4_3531.

## Modules complete in this genome
* dTDP-L-Rha biosynthesis, Glc-1P => dTDP-L-Rha (M00793)
